Pathway: Glutathione metabolism - Helicobacter pylori Shi112
KEGG pathway hhp00480
Organism: Helicobacter pylori Shi112 (Prokaryotes > Bacteria > Campylobacterota > Helicobacter)
The steps and any description are KEGG's general ones. This genome's genes are matched to them by orthology.
Class: Metabolism > Metabolism of other amino acids

Reactions:
* Glutathione => Cys-Gly + L-Glutamate. Glutathione + H2O <=> Cys-Gly + L-Glutamate (R00494, EC 3.4.19.13). Catalysed by gamma-glutamyltranspeptidase / glutathione hydrolase: HPSH112_05540.
* Cys-Gly => Glycine + L-Cysteine. Cys-Gly + H2O <=> L-Cysteine + Glycine (R00899, EC 3.4.11.1). Catalysed by leucyl aminopeptidase: HPSH112_04180.
* Glutathione + L-Amino acid => (5-L-Glutamyl)-L-amino acid + Cys-Gly. Glutathione + L-Amino acid <=> Cys-Gly + (5-L-Glutamyl)-L-amino acid (R01262, EC 2.3.2.2). Catalysed by gamma-glutamyltranspeptidase / glutathione hydrolase: HPSH112_05540.
* R-S-Glutathione => R-S-Cysteinylglycine + L-Glutamate. R-S-Glutathione + H2O <=> R-S-Cysteinylglycine + L-Glutamate (R03916, EC 2.3.2.2). Catalysed by gamma-glutamyltranspeptidase / glutathione hydrolase: HPSH112_05540.
* R-S-Cysteinylglycine => S-Substituted L-cysteine + Glycine. R-S-Cysteinylglycine + H2O <=> S-Substituted L-cysteine + Glycine (R04951, EC 3.4.11.1). Catalysed by leucyl aminopeptidase: HPSH112_04180.
* NADP+ => NADPH. Isocitrate + NADP+ <=> 2-Oxoglutarate + CO2 + NADPH + H+ (R00267, EC 1.1.1.42). Catalysed by isocitrate dehydrogenase: HPSH112_00130.
* NADP+ => NADPH. beta-D-Glucose 6-phosphate + NADP+ <=> D-Glucono-1,5-lactone 6-phosphate + NADPH + H+ (R02736, EC 1.1.1.363, 1.1.1.49). Catalysed by glucose-6-phosphate 1-dehydrogenase: HPSH112_05445.
* Putrescine => Spermidine. S-Adenosylmethioninamine + Putrescine <=> 5'-Methylthioadenosine + Spermidine (R01920, EC 2.5.1.16). Catalysed by spermidine synthase: speE (HPSH112_02825).
* Cadaverine => Aminopropylcadaverine. S-Adenosylmethioninamine + Cadaverine <=> 5'-Methylthioadenosine + Aminopropylcadaverine (R08359, EC 2.5.1.16). Catalysed by spermidine synthase: speE.
